One subsystem of AGORA2 Escherichia coli MS 69 1, a genome-scale metabolic model of Escherichia coli MS 69 1, version 2.01: 30 reactions and 41 genes.

- L-homoserine + Succinyl-CoA => CoA + O-Succinyl-L-homoserine in the cytosol. homoserine O-succinyltransferase (EC 2.3.1.46), encoded by 749531.3.2263.peg.
- L-cysteine + O-Succinyl-L-homoserine <=> L-cystathionine + H+ + Succinate in the cytosol. O-succinylhomoserine lyase reversible (EC 4.2.99.9), encoded by WP_001389933.1 or HMPREF9534_RS08720.
- L-cystathionine + H2O => L-homocysteine + Ammonium + Pyruvate in the cytosol. cystathionine b-lyase (EC 4.4.1.8), encoded by 749531.3.87_18.peg.
- S-Adenosyl-L-homocysteine + H2O <=> Adenosine + L-homocysteine in the cytosol. Adenosylhomocysteinase (EC 3.3.1.1), encoded by HMPREF9534_RS04260 or WP_001007147.1.
- L-homocysteine + L-serine => L-cystathionine + H2O in the cytosol. Cystathionine Beta-Synthase (EC 4.2.1.22), encoded by 749531.3.2666_5.peg or 749531.3.2672_7.peg.
- 5-Methyltetrahydrofolate + L-homocysteine => H+ + L-methionine + 5,6,7,8-Tetrahydrofolate in the cytosol. Methionine Synthase (EC 2.1.1.13), encoded by 749531.3.2269.peg.
- ATP + H2O + L-methionine => S-Adenosyl-L-methionine + phosphate + Diphosphate in the cytosol. Methionine Adenosyltransferase (EC 2.5.1.6), encoded by HMPREF9534_RS00880.
- 5 Methyltetrahydropteroyltri L glutamate + S-Adenosyl-L-homocysteine + H+ <=> S-Adenosyl-L-methionine + Tetrahydropteroyltri L glutamate in the cytosol. Methyltransferase (EC 2.1.1.-), encoded by WP_000153943.1 or HMPREF9534_RS04200.
- S-Adenosyl-L-methionine + (S)-Coclaurine <=> S-Adenosyl-L-homocysteine + H+ + (S)-N-Methylcoclaurine in the cytosol. S-adenosyl-L-methionine:(S)-coclaurine-N-methyltransferase, encoded by HMPREF9534_RS20600 or WP_001286547.1.
- S-Adenosyl-L-homocysteine + H2O <=> Adenine + S-Ribosyl-L-homocysteine in the cytosol. S-adenosylhomocysteine nucleosidase reversible (EC 3.2.2.9), encoded by HMPREF9534_RS03690 and HMPREF9534_RS03690.
- S-Ribosyl-L-homocysteine => 4,5-dihydroxy-2,3-pentanedione + L-homocysteine in the cytosol. S-ribosylhomocysteine cleavage enzyme (EC 4.4.1.21), encoded by HMPREF9534_RS20115 or WP_001130211.1.
- 5 Methyltetrahydropteroyltri L glutamate + L-homocysteine => L-methionine + Tetrahydropteroyltri L glutamate in the cytosol. 5 methyltetrahydropteroyltriglutamate homocysteine S methyltransferase (EC 2.1.1.14), encoded by 749531.3.4338_18.peg.
- H2O + L-methionine => 2-Oxobutanoate + Methanethiol + Ammonium in the cytosol. methionine g lyase (EC 4.4.1.11), encoded by HMPREF9534_RS21410.
- H2O + O-Succinyl-L-homoserine <=> 2-Oxobutanoate + H+ + Ammonium + Succinate in the cytosol. O-succinylhomoserine lyase (elimination), reversible (EC 4.2.99.9), encoded by HMPREF9534_RS08720 or WP_001389933.1.
- L-methionine <=> 2-Aminobut-2-enoate + Methanethiol in the cytosol. L-methionine methanethiol-lyase, encoded by HMPREF9534_RS21410.
- L-Methionine Sulfoxide + Reduced thioredoxin <=> H2O + L-methionine + Oxidized thioredoxin in the cytosol. L-methionine-S-oxide reductase, reversible (EC 1.8.4.13, 1.8.4.14), encoded by HMPREF9534_RS07180.
- O-Acetyl-L-serine + Reduced thioredoxin + thiosulfate(2-) <=> Acetate + L-cysteine + H+ + Sulfite + Oxidized thioredoxin in the cytosol. cysteine synthase (Thiosulfate) (EC 2.5.1.47), encoded by HMPREF9534_RS11785.
- L-cysteine + H2O => Hydrogen sulfide + Ammonium + Pyruvate in the cytosol. Cysteine Desulfhydrase (EC 4.4.1.1), encoded by WP_001335856.1 or HMPREF9534_RS23540.
- O-Acetyl-L-serine + Hydrogen sulfide => Acetate + L-cysteine + H+ in the cytosol. cysteine synthase (EC 2.5.1.47), encoded by 749531.3.2666_5.peg or 749531.3.2672_7.peg.
- 2-Oxoglutarate + L-cysteine <=> L-glutamate + 3-mercaptopyruvate in the cytosol. Cysteine Transaminase (EC 2.6.1.1, 2.6.1.3), encoded by WP_000612044.1.
- 2-keto-4-methylthiobutyrate + L-glutamate => 2-Oxoglutarate + L-methionine in the cytosol. 2-keto-4-methylthiobutyrate transamination (EC 2.6.1.5, 2.6.1.57), encoded by HMPREF9534_RS05215.
- 3-mercaptopyruvate + Sulfite => Pyruvate + thiosulfate(2-) in the cytosol. 3-Mercaptopyruvate:Cyanide Sulfurtransferase (EC 2.8.1.2), encoded by HMPREF9534_RS15905 or WP_000951213.1.
- 3-Sulfolactate <=> H+ + Pyruvate + Sulfite in the cytosol. 3-sulfolactate bisulfite-lyase, encoded by HMPREF9534_RS01790 or WP_001237796.1.
- 3-Mercaptolactate + NAD+ <=> H+ + 3-mercaptopyruvate + NADH in the cytosol. 3-Mercaptolactate:NAD+ Oxidoreductase (EC 1.1.1.27), encoded by HMPREF9534_RS20045.
- hydrogen cyanide + 3-mercaptopyruvate => H+ + Pyruvate + thiocyanate in the cytosol. 3-Mercaptopyruvate Sulfurtransferase (EC 2.8.1.2), encoded by HMPREF9534_RS15905 or WP_000951213.1.
- O-Acetyl-L-homoserine + L-cysteine => Acetate + L-cystathionine + H+ in the cytosol. O-Acetyl-L-homoserine succinate-lyase (adding cysteine) (EC 2.5.1.48), encoded by 749531.3.3318.peg.
- 3 S-Adenosyl-L-methionine <=> 3 5-Methylthioadenosine + 4 H+ + Nicotianamine in the cytosol. S-adenosyl-L-methionine:S-adenosyl-L-methionine 3-amino-3-carboxypropyltransferase, encoded by HMPREF9534_RS11785.
- Phosphoadenosine phosphosulfate + Reduced thioredoxin => 2 H+ + adenosine 3,5-bismonophosphate(4-) + Sulfite + Oxidized thioredoxin in the cytosol. RE3009C, encoded by (unknown gene and HMPREF9534_RS01055) or (WP_000213028.1 or WP_000526517.1).
- Acetyl-CoA + L-serine => O-Acetyl-L-serine + CoA in the cytosol. Serine acetyltransferase (EC 2.3.1.30), encoded by 749531.3.1311_4.peg or 749531.3.870_1.peg.
- L-serine => Ammonium + Pyruvate in the cytosol. L-Serine Ammonia-Lyase Ec:4.3.1.17, encoded by WP_000624298.1 or WP_000622144.1 or ((HMPREF9534_RS02450 or HMPREF9534_RS00100 or HMPREF9534_RS12650) and (HMPREF9534_RS00100 or HMPREF9534_RS12650 or HMPREF9534_RS02450)).

Subsystem: Methionine and cysteine metabolism